model_Bpertussis_diamond_auto (BioSystemsUM/merlinv4_paper): Thiamine metabolism
Organism: an organism or community that the file does not name
10 reactions and 8 genes.

1. [Enzyme]-cysteine + L-Cysteine <=> [Enzyme]-S-sulfanylcysteine + L-Alanine (R07460__in), EC 2.8.1.7
   L-Cysteine + [Enzyme]-cysteine <=> L-Alanine + [Enzyme]-S-sulfanylcysteine  (inside)
   Genes: BP1799

2. Aminoimidazole ribotide + S-Adenosyl-L-methionine <=> 4-Amino-2-methyl-5-(phosphooxymethyl)pyrimidine + 5'-Deoxyadenosine + L-Methionine + Formate + CO (R03472__in), EC 4.1.99.17
   S-Adenosyl-L-methionine + Aminoimidazole ribotide <=> L-Methionine + Formate + 4-Amino-2-methyl-5-(phosphooxymethyl)pyrimidine + 5'-Deoxyadenosine + CO  (inside)
   Genes: BP0206

3. ATP + 4-Amino-2-methyl-5-(phosphooxymethyl)pyrimidine <=> ADP + 4-Amino-5-hydroxymethyl-2-methylpyrimidine diphosphate (R04509__in), EC 2.7.4.7
   ATP + 4-Amino-2-methyl-5-(phosphooxymethyl)pyrimidine <=> ADP + 4-Amino-5-hydroxymethyl-2-methylpyrimidine diphosphate  (inside)
   Genes: BP3598

4. 4-Amino-5-hydroxymethyl-2-methylpyrimidine diphosphate + 2-(2-Carboxy-4-methylthiazol-5-yl)ethyl phosphate <=> Thiamin monophosphate + Diphosphate + CO2 (R10712__in), EC 2.5.1.3
   4-Amino-5-hydroxymethyl-2-methylpyrimidine diphosphate + 2-(2-Carboxy-4-methylthiazol-5-yl)ethyl phosphate <=> Diphosphate + Thiamin monophosphate + CO2  (inside)
   Genes: BP0316

5. ATP + Thiamin monophosphate <=> ADP + Thiamin diphosphate (R00617__in), EC 2.7.4.16
   Thiamin monophosphate + ATP <=> Thiamin diphosphate + ADP  (inside)
   Genes: BP3487

6. Thiamin diphosphate + ADP <=> Thiamin triphosphate + AMP (R11319__in), EC 2.7.4.3
   Thiamin diphosphate + ADP <=> Thiamin triphosphate + AMP  (inside)
   Genes: BP2769

7. 4-Amino-5-hydroxymethyl-2-methylpyrimidine diphosphate + 4-Methyl-5-(2-phosphooxyethyl)thiazole <=> Diphosphate + Thiamin monophosphate (R03223__in), EC 2.5.1.3
   4-Methyl-5-(2-phosphooxyethyl)thiazole + 4-Amino-5-hydroxymethyl-2-methylpyrimidine diphosphate <=> Diphosphate + Thiamin monophosphate  (inside)
   Genes: BP0316

8. ATP + 4-Amino-5-hydroxymethyl-2-methylpyrimidine <=> ADP + 4-Amino-2-methyl-5-(phosphooxymethyl)pyrimidine (R03471__in), EC 2.7.1.49
   4-Amino-5-hydroxymethyl-2-methylpyrimidine + ATP <=> ADP + 4-Amino-2-methyl-5-(phosphooxymethyl)pyrimidine  (inside)
   Genes: BP3598

9. Pyruvate + D-Glyceraldehyde 3-phosphate <=> 1-Deoxy-D-xylulose 5-phosphate + CO2 (R05636__in), EC 2.2.1.7
   Pyruvate + D-Glyceraldehyde 3-phosphate <=> 1-Deoxy-D-xylulose 5-phosphate + CO2  (inside)
   Genes: BP2798

10. 1-Deoxy-D-xylulose 5-phosphate + Iminoglycine + Thiocarboxy-[sulfur-carrier protein] <=> 2-[(2R,5Z)-2-Carboxy-4-methylthiazol-5(2H)-ylidene]ethyl phosphate + Sulfur-carrier protein + 2 H2O (R10247__in), EC 2.8.1.10
   Iminoglycine + Thiocarboxy-[sulfur-carrier protein] + 1-Deoxy-D-xylulose 5-phosphate <=> 2 H2O + 2-[(2R,5Z)-2-Carboxy-4-methylthiazol-5(2H)-ylidene]ethyl phosphate + Sulfur-carrier protein  (inside)
   Genes: BP3597